Pentose phosphate pathway in Streptococcus pyogenes
Subsystem of iJL480 (Fxe/biomodels), a genome-scale metabolic model of Streptococcus pyogenes. It holds 6 reactions and 5 genes.
The model file names no subsystems; reactions are grouped by the subsystem or pathway that their identifiers have in BiGG, VMH, KEGG or MetaCyc, so a group may be only a fragment of its pathway.

reaction | equation | compartment | EC | gene rule | PMID
G6PI: Glucose-6-phosphate isomerase | D-Glucose 6-phosphate <-> beta-D-glucose 6-phosphate | cytosol | 5.3.1.9 | Spy49_0188 | -
EDA: 2-dehydro-3-deoxy-phosphogluconate aldolase | 2-Dehydro-3-deoxy-D-gluconate 6-phosphate -> Glyceraldehyde 3-phosphate + Pyruvate | cytosol | 4.1.2.14 | Spy49_0533 | -
TKT2: transketolase | D-Erythrose 4-phosphate + D-Xylulose 5-phosphate <-> D-Fructose 6-phosphate + Glyceraldehyde 3-phosphate | cytosol | 2.2.1.1 | Spy49_1300c | -
TKT1: transketolase | alpha-D-Ribose 5-phosphate + D-Xylulose 5-phosphate <-> Glyceraldehyde 3-phosphate + Sedoheptulose 7-phosphate | cytosol | 2.2.1.1 | Spy49_1300c | -
RPI: ribose-5-phosphate isomerase | alpha-D-Ribose 5-phosphate <-> D-Ribulose 5-phosphate | cytosol | 5.3.1.6 | Spy49_0704 | -
RPE: ribulose 5-phosphate 3-epimerase | D-Ribulose 5-phosphate <-> D-Xylulose 5-phosphate | cytosol | 5.1.3.1 | Spy49_0224 | -

Genes: Spy49_0188, Spy49_0533, Spy49_1300c, Spy49_0224, Spy49_0704